AGORA2 Pseudomonas fluorescens SBW25: Lipopolysaccharide biosynthesis
Organism: Pseudomonas fluorescens SBW25
30 reactions and 17 genes.
Reactions are grouped by the subsystem they have in other AGORA2 strains.

- D-Arabinose 5-phosphate + Water + Phosphoenolpyruvate <-> 3-Deoxy-D-manno-octulosonate 8-phosphate + hydrogenphosphate in the cytoplasm. 3-deoxy-D-manno-octulosonic-acid 8-phosphate synthease, reversible (EC 2.5.1.55), encoded by PFLU_RS06370.
- Water + 3-Deoxy-D-manno-octulosonate 8-phosphate -> 3-Deoxy-D-manno-2-octulosonate + hydrogenphosphate in the cytoplasm. 3-deoxy-manno-octulosonate-8-phosphatase (EC 3.1.3.45), encoded by PFLU_RS04420.
- CTP + 3-Deoxy-D-manno-2-octulosonate -> CMP-3-deoxy-D-manno-octulosonate + Diphosphate in the cytoplasm. 3-deoxy-manno-octulosonate cytidylyltransferase (EC 2.7.7.38), encoded by PFLU_RS18375.
- CMP-3-deoxy-D-manno-octulosonate + KDO-lipid IV(A) <-> CMP + proton + KDO(2)-lipid IV(A) in the cytoplasm. 3-deoxy-D-manno-octulosonic acid transferase (EC 2.4.99.13), no gene assigned.
- Dodecanoyl-ACP (n-C12:0ACP) + KDO(2)-lipid IV(A) -> acyl carrier protein + KDO(2)-lipid IV(A) with laurate in the cytoplasm. Endotoxin Synthesis (lauroyl transferase) (EC 2.3.1.-), encoded by PFLU_RS00065 or PFLU_RS21425.
- KDO(2)-lipid IV(A) with laurate + Myristoyl-ACP (n-C14:0ACP) -> acyl carrier protein + KDO(2)-lipid (A) in the cytoplasm. Endotoxin Synthesis (myristoyl transferase) (EC 2.3.1.-), no gene assigned.
- ADP-L-glycero-D-manno-heptose + KDO(2)-lipid (A) -> ADP + proton + heptosyl-kdo2-lipidA in the cytoplasm. heptosyltransferase I (LPS core synthesis) (EC 2.4.1.-), encoded by PFLU_RS02290.
- ADP-L-glycero-D-manno-heptose + heptosyl-kdo2-lipidA -> ADP + proton + heptosyl-heptosyl-kdo2-lipidA in the cytoplasm. heptosyltransferase II (LPS core synthesis) (EC 2.4.1.-), encoded by PFLU_RS02285.
- ATP + heptosyl-heptosyl-kdo2-lipidA -> ADP + proton + phospho-heptosyl-heptosyl-kdo2-lipidA in the cytoplasm. LPS heptose kinase I (LPS core synthesis) (EC 2.7.1.166), encoded by PFLU_RS02300.
- ADP-L-glycero-D-manno-heptose + phospho-heptosyl-heptosyl-kdo2-lipidA -> ADP + proton + heptosyl-phospho-heptosyl-heptosyl-kdo2-lipidA in the cytoplasm. heptosyltransferase III (LPS core synthesis) (EC 2.4.1.-), no gene assigned.
- ATP + heptosyl-phospho-heptosyl-heptosyl-kdo2-lipidA -> ADP + proton + phospho-heptosyl-phospho-heptosyl-heptosyl-kdo2-lipidA in the cytoplasm. LPS heptose kinase II (LPS core synthesis) (EC 2.7.1.167), no gene assigned.
- CMP-3-deoxy-D-manno-octulosonate + phospho-heptosyl-phospho-heptosyl-heptosyl-kdo2-lipidA -> CMP + proton + kdo-phospho-heptosyl-phospho-heptosyl-heptosyl-kdo2-lipidA in the cytoplasm. 3-deoxy-D-manno-octulosonic acid transferase III (LPS core biosynthesis) (EC 2.4.99.12), no gene assigned.
- dTDP-L-rhamnose + kdo-phospho-heptosyl-phospho-heptosyl-heptosyl-kdo2-lipidA -> dTDP + proton + inner core oligosaccharide lipid A (E coli) in the cytoplasm. rhamnosyltransferase I (LPS core biosynthesis) (EC 2.4.1.-), no gene assigned.
- inner core oligosaccharide lipid A (E coli) + UDPglucose -> glucosyl-inner core oligosaccharide lipid A + proton + UDP in the cytoplasm. glucosyltransferase I (LPS core synthesis) (EC 2.4.1.-), encoded by PFLU_RS02295.
- glucosyl-inner core oligosaccharide lipid A + UDPglucose -> galactosyl-glucosyl-inner core oligosaccharide lipid A + proton + UDP in the cytoplasm. galactosyltransferase I (LPS core synthesis) (EC 2.4.1.-), no gene assigned.
- galactosyl-glucosyl-inner core oligosaccharide lipid A + UDPglucose -> glucosyl-galactosyl-glucosyl-inner core oligosaccharide lipid A + proton + UDP in the cytoplasm. glucosyltransferase II (LPS core synthesis) (EC 2.4.1.-), no gene assigned.
- glucosyl-galactosyl-glucosyl-inner core oligosaccharide lipid A + UDPglucose -> glucosyl-glucosyl-galactosyl-glucosyl-inner core oligosaccharide lipid A + proton + UDP in the cytoplasm. glucosyltransferase III (LPS core synthesis) (EC 2.4.1.-), no gene assigned.
- ADP-L-glycero-D-manno-heptose + glucosyl-glucosyl-galactosyl-glucosyl-inner core oligosaccharide lipid A -> ADP + core oligosaccharide lipid A + proton in the cytoplasm. heptosyltransferase IV (LPS core synthesis) (EC 2.4.1.56), no gene assigned.
- CMP-3-deoxy-D-manno-octulosonate + 2,3,23-Tetrakis(beta-hydroxymyristoyl)-D-glucosaminyl-1,6-beta-D-glucosamine 1,4-bisphosphate -> CMP + proton + KDO-lipid IV(A) in the cytoplasm. 3-deoxy-D-manno-octulosonic acid transferase (EC 2.4.99.12), no gene assigned.
- Sedoheptulose 7-phosphate <-> D-Glycero-D-manno-heptose 7-phosphate in the cytoplasm. sedoheptulose 7-phosphate isomerase (reversible) (EC 5.3.1.-), no gene assigned.
- ATP + D-Glycero-D-manno-heptose 7-phosphate -> ADP + D-Glycero-D-manno-heptose 1,7-bisphosphate + proton in the cytoplasm. D-glycero-D-manno-heptose 7-phosphate kinase (EC 2.7.1.167, 2.7.7.70), no gene assigned.
- D-Glycero-D-manno-heptose 1,7-bisphosphate + Water -> D-Glycero-D-manno-heptose 1-phosphate + hydrogenphosphate in the cytoplasm. D-glycero-D-manno-heptose 1,7-bisphosphate phosphatase (EC 3.1.3.82, 3.1.3.83), encoded by PFLU_RS00045.
- ATP + D-Glycero-D-manno-heptose 1-phosphate + proton -> ADP-D-glycero-D-manno-heptose + Diphosphate in the cytoplasm. D-glycero-D-manno-hepose 1-phosphate adenyltransferase (EC 2.7.1.167, 2.7.7.70), no gene assigned.
- ADP-D-glycero-D-manno-heptose -> ADP-L-glycero-D-manno-heptose in the cytoplasm. ADP-D-glycero-D-manno-heptose epimerase (EC 5.1.3.20), no gene assigned.
- dTDP-4-dehydro-6-deoxy-L-mannose(2-) + proton + Nicotinamide adenine dinucleotide phosphate - reduced <-> dTDP-L-rhamnose + Nicotinamide adenine dinucleotide phosphate in the cytoplasm. dTDP-4-dehydrorhamnose reductase, reversible (EC 1.1.1.133), encoded by PFLU_RS01410 or PFLU_RS26955.
- Water + UDP-3-O-(3-hydroxytetradecanoyl)-N-acetylglucosamine -> Acetate + UDP-3-O-(3-hydroxytetradecanoyl)-D-glucosamine in the cytoplasm. UDP-3-O-acetylglucosamine deacetylase (EC 3.5.1.108), encoded by PFLU_RS04735.
- (R)-3-Hydroxytetradecanoyl-[acyl-carrier protein] + UDP-3-O-(3-hydroxytetradecanoyl)-D-glucosamine -> acyl carrier protein + proton + UDP-2,3-bis(3-hydroxytetradecanoyl)glucosamine in the cytoplasm. UDP-3-O-(3-hydroxymyristoyl)glucosamine acyltransferase (EC 2.3.1.191), encoded by PFLU_RS06325.
- 2,3-Bis(3-hydroxytetradecanoyl)-beta-D-glucosaminyl 1-phosphate + UDP-2,3-bis(3-hydroxytetradecanoyl)glucosamine -> proton + Lipid A Disaccharide + UDP in the cytoplasm. Lipid A disaccaride synthase (EC 2.4.1.182), encoded by PFLU_RS06340.
- ATP + Lipid A Disaccharide -> ADP + proton + 2,3,23-Tetrakis(beta-hydroxymyristoyl)-D-glucosaminyl-1,6-beta-D-glucosamine 1,4-bisphosphate in the cytoplasm. Tetraacyldisaccharide 4kinase (EC 2.7.1.130), encoded by PFLU_RS18385.
- Water + UDP-2,3-bis(3-hydroxytetradecanoyl)glucosamine -> 2 proton + 2,3-Bis(3-hydroxytetradecanoyl)-beta-D-glucosaminyl 1-phosphate + UMP in the cytoplasm. UDP-sugar hydrolase (EC 3.6.1.45), encoded by PFLU_RS18890.

Genes: PFLU_RS00065, PFLU_RS21425, PFLU_RS02295, PFLU_RS00045, PFLU_RS02300, PFLU_RS02290, PFLU_RS02285, PFLU_RS18375, PFLU_RS04420, PFLU_RS06370, PFLU_RS06340, PFLU_RS01410, PFLU_RS26955, PFLU_RS18385, PFLU_RS06325, PFLU_RS04735, PFLU_RS18890